Cardiolipin Biosynthesis CL(22:5(7Z,10Z,13Z,16Z,19Z)/18:2(9Z,12Z)/22:5(7Z,10Z,13Z,16Z,19Z)/20:2(11Z,14Z)) (SMP0705754)

Organism: Rattus norvegicus
Category: Metabolite Pathway / Metabolic

Description
Cardiolipin (CL) is an important component of the inner mitochondrial membrane where it constitutes about 20% of the total lipid composition. It is essential for the optimal function of numerous enzymes that are involved in mitochondrial energy metabolism (Wikipedia). Cardiolipin biosynthesis occurs mainly in the mitochondria, but there also exists an alternative synthesis route for CDP-diacylglycerol that takes place in the endoplasmic reticulum. This second route may supplement this pathway. All membrane-localized enzymes are coloured dark green in the image. First, dihydroxyacetone phosphate (or glycerone phosphate) from glycolysis is used by the cytosolic enzyme glycerol-3-phosphate dehydrogenase [NAD(+)] to synthesize sn-glycerol 3-phosphate. Second, the mitochondrial outer membrane enzyme glycerol-3-phosphate acyltransferase esterifies an acyl-group to the sn-1 position of sn-glycerol 3-phosphate to form 1-acyl-sn-glycerol 3-phosphate (lysophosphatidic acid or LPA). Third, the enzyme 1-acyl-sn-glycerol-3-phosphate acyltransferase converts LPA into phosphatidic acid (PA or 1,2-diacyl-sn-glycerol 3-phosphate) by esterifying an acyl-group to the sn-2 position of the glycerol backbone. PA is then transferred to the inner mitochondrial membrane to continue cardiolipin synthesis. Fourth, magnesium-dependent phosphatidate cytidylyltransferase catalyzes the conversion of PA into CDP-diacylglycerol. Fifth, CDP-diacylglycerol--glycerol-3-phosphate 3-phosphatidyltransferase synthesizes phosphatidylglycerophosphate (PGP). Sixth, phosphatidylglycerophosphatase and protein-tyrosine phosphatase dephosphorylates PGP to form phosphatidylglycerol (PG). Last, cardiolipin synthase catalyzes the synthesis of cardiolipin by transferring a phosphatidyl group from a second CDP-diacylglycerol to PG. It requires a divalent metal cation cofactor.

References
PMID 15057822, PMID 22673903, PMID 15489334, PMID 15632090